One subsystem of Fabibacter (bioasp/seed2lp), a genome-scale metabolic model of Roseivirga pacifica: 3 reactions and 2 genes.
The model file names no subsystems; reactions are grouped by the subsystem or pathway that their identifiers have in BiGG, VMH, KEGG or MetaCyc, so a group may be only a fragment of its pathway.

- ATP + (R)-Glycerate -> 3-Phospho-D-glycerate + ADP + H+ in the cytosol. Glycerate kinase (EC 2.7.1.31), encoded by BMW98_RS05985 [WP_090257604_1].
- Glyoxylate + H+ + Nicotinamide adenine dinucleotide - reduced -> Glycolate + Nicotinamide adenine dinucleotide in the cytosol. Glycolate dehydrogenase (NAD) (EC 1.1.1.79), encoded by BMW98_RS10530 [WP_090258546_1].
- Glyoxylate + H+ + Nicotinamide adenine dinucleotide phosphate - reduced -> Glycolate + Nicotinamide adenine dinucleotide phosphate in the cytosol. Glycolate dehydrogenase (NADP) (EC 1.1.1.79), encoded by BMW98_RS10530 [WP_090258546_1].

Genes: BMW98_RS05985, BMW98_RS10530

Subsystem: Glyoxylate Metabolism